Lactobacillus brevis ATCC 14869 (Tjmoutinho/Lactobacillus): Amino sugar and nucleotide sugar metabolism
Organism: Levilactobacillus brevis ATCC 14869 = DSM 20054
14 reactions and 13 genes.
The model file names no subsystems; reactions are grouped by the subsystem or pathway that their identifiers have in BiGG, VMH, KEGG or MetaCyc, so a group may be only a fragment of its pathway.

- CDPparatose <-> CDPtyvelose in the cytosol. CDP-3,6-dideoxy-D-glucose 2-epimerase (EC 5.1.3.10), encoded by 649758_._3_._peg_._1208.
- N-Acetyl-D-glucosamine 6-phosphate <-> N-Acetyl-D-glucosamine1-phosphate in the cytosol. N-Acetyl-D-glucosamine 1-phosphate 1,6-phosphomutase (EC 5.4.2.3), encoded by 649758_._3_._peg_._1189 or 649758_._3_._peg_._47.
- UTP + N-Acetyl-D-glucosamine1-phosphate <-> PPi + UDP-N-acetylglucosamine in the cytosol. UTP:N-acetyl-alpha-D-glucosamine-1-phosphate uridylyltransferase (EC 2.7.7.23), encoded by 649758_._3_._peg_._1580 and 649758_._3_._peg_._1580.
- H2O + UDP-N-acetylglucosamine -> UDP + N-Acetyl-D-mannosamine in the cytosol. UDP-N-acetyl-D-glucosamine 2-epimerase (EC 3.2.1.183, 5.1.3.14), encoded by 649758_._3_._peg_._1208.
- UDP-N-acetylglucosamine <-> UDP-N-acetyl-D-galactosamine in the cytosol. UDP-N-acetyl-D-glucosamine 4-epimerase (EC 5.1.3.2, 5.1.3.7), encoded by 649758_._3_._peg_._285.
- UDP-N-acetylglucosamine <-> UDP-N-acetyl-D-mannosamine in the cytosol. UDP-N-acetyl-D-glucosamine 2-epimerase (EC 5.1.3.14), encoded by 649758_._3_._peg_._1208.
- UDP-N-acetylglucosamine + Phosphoenolpyruvate <-> Phosphate + UDP-N-acetylglucosamine enolpyruvate in the cytosol. Phosphoenolpyruvate:UDP-N-acetyl-D-glucosamine 1-carboxyvinyl-transferase (EC 2.5.1.7), encoded by 649758_._3_._peg_._1287 or 649758_._3_._peg_._2312.
- NADP + UDP-MurNAc <-> NADPH + H+ + UDP-N-acetylglucosamine enolpyruvate in the cytosol. UDP-N-acetylmuramate:NADP+ oxidoreductase (EC 1.1.1.158, 1.3.1.98), encoded by 649758_._3_._peg_._2034.
- H2O + N-Acetyl-D-glucosamine 6-phosphate <-> Acetate + D-Glucosamine phosphate in the cytosol. N-Acetyl-D-glucosamine-6-phosphate amidohydrolase (EC 3.5.1.25), encoded by 649758_._3_._peg_._2169.
- H2O + D-Glucosamine phosphate -> NH3 + D-fructose-6-phosphate in the cytosol. D-glucosamine-6-phosphate aminohydrolase (ketol isomerizing) (EC 3.5.99.6), encoded by 649758_._3_._peg_._2026.
- D-Glucosamine1-phosphate <-> D-Glucosamine phosphate in the cytosol. D-Glucosamine 1-phosphate 1,6-phosphomutase (EC 5.4.2.10), encoded by 649758_._3_._peg_._2029.
- UDP-glucose <-> H2O + UDP-4-oxo-6-deoxy-D-glucose in the cytosol. UDP-glucose 4,6-hydro-lyase (UDP-4-dehydro-6-deoxy-D-glucose-forming) (EC 4.2.1.76), encoded by 649758_._3_._peg_._813.
- Acetyl-CoA + D-Glucosamine1-phosphate -> CoA + H+ + N-Acetyl-D-glucosamine1-phosphate in the cytosol. Acetyl-CoA:D-glucosamine-1-phosphate N-acetyltransferase (EC 2.3.1.157), encoded by 649758_._3_._peg_._1580 and 649758_._3_._peg_._1580.
- ATP + D-Galacturonate <-> ADP + H+ + D-Galacturonate 1-phosphate in the cytosol. ATP:D-galacturonate 1-phosphotransferase (EC 2.7.1.44), encoded by 649758_._3_._peg_._1792.